Nitrotoluene degradation - Saccharolobus islandicus HVE10/4
KEGG pathway sih00633
Organism: Saccharolobus islandicus HVE10/4 (Prokaryotes > Archaea > Thermoproteota > Saccharolobus)
The steps and any description are KEGG's general ones. This genome's genes are matched to them by orthology.
Class: Metabolism > Xenobiotics biodegradation and metabolism

[Reactions]
  2,4-Diamino-6-nitrotoluene <=> 2,4-Diamino-6-hydroxylaminotoluene (R08034, EC 1.12.99.6, 1.2.7.1). Catalysed by pyruvate ferredoxin oxidoreductase alpha subunit: SiH_0346, SiH_2505; pyruvate ferredoxin oxidoreductase beta subunit: SiH_0372, SiH_0345, SiH_2506; pyruvate ferredoxin oxidoreductase delta subunit: SiH_2504, SiH_0347, SiH_0374; pyruvate ferredoxin oxidoreductase gamma subunit: SiH_0375, SiH_2503; hydrogenase large subunit: SiH_0892, SiH_0921; hydrogenase small subunit: SiH_0891, SiH_0920; uptake hydrogenase small subunit: SiH_0909; uptake hydrogenase large subunit: SiH_0915, SiH_0910.

[Compounds on the reference map, across all species]
4-Cresol; (S)-Methylmalonate semialdehyde; 2,4-Dinitrotoluene; 2,4-Diaminotoluene; Trinitrotoluene; 4-Hydroxylamino-2,6-dinitrotoluene; 2-Hydroxylamino-4,6-dinitrotoluene; 4-Amino-2,6-dinitrotoluene; 2-Amino-4,6-dinitrotoluene; 2,4-Diamino-6-nitrotoluene; 2,6-Diamino-4-nitrotoluene; 2-Amino-4-nitrotoluene; 2,4-Diamino-6-hydroxylaminotoluene; 2,4,6-Triaminotoluene; 2,4,6-Trihydroxytoluene; 2,4-Dihydroxylamino-6-nitrotoluene; 4-Amino-2-hydroxylamino-6-nitrotoluene; 4,4',6,6'-Tetranitro-2,2'-azoxytoluene; 2,4',6,6'-Tetranitro-2',4-azoxytoluene; 2,2',6,6'-Tetranitro-4,4'-azoxytoluene; 2-Amino-5-hydroxyl-4-hydroxylamino-6-nitrotoluene; 4-Acetamido-2-amino-6-nitrotoluene; 4-Methyl-5-nitrocatechol; 2-Hydroxy-5-methylquinone; 2,4,5-Trihydroxytoluene; cis,cis-2,4-Dihydroxy-5-methyl-6-oxo-2,4-hexadienoate; 4-Amino-2-nitrotoluene

[Related pathways]
  Valine, leucine and isoleucine degradation; Toluene degradation
